EMBL GEMs Clostridium methylpentosum DSM 5476: Transport
Organism: Clostridium methylpentosum DSM 5476
50 reactions and 32 genes.
The model file names no subsystems; reactions are grouped by the subsystem or pathway that their identifiers have in BiGG, VMH, KEGG or MetaCyc, so a group may be only a fragment of its pathway.

reaction | equation | compartment | EC | gene rule | PMID
2PGLYCt6: 2 Phosphoglycolate transport inout via proton symport | H+ [extracellular space] + 2-Phosphoglycolate [extracellular space] <=> 2-Phosphoglycolate [cytosol] + H+ [cytosol] | several | - | - | -
4HTHRtex: 4-hydroxy-L-threonine transport | 4-Hydroxy-L-threonine [extracellular space] <=> 4-Hydroxy-L-threonine [periplasm] | several | - | - | -
5MTRt2: 5 Methylthio D ribose transport inout via proton symport | 5-Methylthio-D-ribose [extracellular space] + H+ [extracellular space] <=> 5-Methylthio-D-ribose [cytosol] + H+ [cytosol] | several | - | - | -
ACTNabc: Acetoin transport via ABC system | ATP [cytosol] + H2O [cytosol] + R Acetoin [extracellular space] => ADP [cytosol] + H+ [cytosol] + Phosphate [cytosol] + R Acetoin [cytosol] | several | - | - | -
ASNt2r: L asparagine reversible transport via proton symport | L-Asparagine [extracellular space] + H+ [extracellular space] <=> L-Asparagine [cytosol] + H+ [cytosol] | several | - | - | -
BTDt_RR: R R  butanediol transport | R R 2 3 Butanediol [cytosol] <=> R R 2 3 Butanediol [extracellular space] | several | - | - | -
CA2abc1: Calcium efflux  via ABC system | ATP [cytosol] + Calcium [cytosol] + H2O [cytosol] => ADP [cytosol] + H+ [cytosol] + Phosphate [cytosol] + Calcium [extracellular space] | several | 3.6.3, 3.6.3.8 | WP_006354077.1 | -
CD2abc1: Cadmium transport out via ABC system | ATP [cytosol] + Cadmium [cytosol] + H2O [cytosol] => ADP [cytosol] + H+ [cytosol] + Phosphate [cytosol] + Cadmium [extracellular space] | several | 3.6.3.46 | WP_006356074.1 or WP_006356492.1 | -
CD2t4: Cadminum transport out via antiport | Cadmium [cytosol] + H+ [extracellular space] + Potassium [extracellular space] => H+ [cytosol] + Potassium [cytosol] + Cadmium [extracellular space] | several | - | WP_006353841.1 | -
CMPt6: CMP transport inout via proton symport | CMP [extracellular space] + H+ [extracellular space] <=> CMP [cytosol] + H+ [cytosol] | several | - | - | -
COBALTt5: Cobalt (Co+2) transport via diffusion (extracellular to cytoplasm) | Co2+ [cytosol] <=> Co2+ [extracellular space] | several | - | - | -
Cut1: Copper export via ATPase | ATP [cytosol] + Cu2+ [cytosol] + H2O [cytosol] => ADP [cytosol] + H+ [cytosol] + Phosphate [cytosol] + Cu2+ [extracellular space] | several | 3.6.3.4 | WP_006354334.1 | -
CYSGLYt2ir: Cys Gly transport in via symport | Cys-Gly [extracellular space] + H+ [extracellular space] => Cys-Gly [cytosol] + H+ [cytosol] | several | - | - | -
DALAt2r: D-alanine transport via proton symport | D-Alanine [extracellular space] + H+ [extracellular space] <=> D-Alanine [cytosol] + H+ [cytosol] | several | - | WP_006355105.1 or WP_006356678.1 | -
DDCAt2pp: Dodecanoate transport via proton symport | Dodecanoate (n-C12:0) [periplasm] + H+ [periplasm] => Dodecanoate (n-C12:0) [cytosol] + H+ [cytosol] | several | - | - | -
DSERt2: D-serine transport via proton symport | H+ [extracellular space] + D-Serine [extracellular space] <=> H+ [cytosol] + D-Serine [cytosol] | several | - | WP_006355105.1 | -
FE2abc: Iron (II) transport via ABC system | ATP [cytosol] + H2O [cytosol] + Fe2+ [extracellular space] => ADP [cytosol] + Fe2+ [cytosol] + H+ [cytosol] + Phosphate [cytosol] | several | - | WP_006355593.1 or WP_006356064.1 or WP_006356067.1 or (WP_006356605.1 and WP_040438807.1) | -
FE3t: Ferric iron uptake, plasma membrane | Fe3+ [extracellular space] => Fe3+ [cytosol] | several | - | - | -
FOLt: Folate transport via proton simport | H+ [extracellular space] + Folate [extracellular space] <=> H+ [cytosol] + Folate [cytosol] | several | - | - | -
FRUpts: D-fructose transport via PEP:Pyr PTS | Phosphoenolpyruvate [cytosol] + D-Fructose [extracellular space] => D-Fructose 1-phosphate [cytosol] + Pyruvate [cytosol] | several | - | - | -
GALTpts: Galactitol transport via PEP:Pyr PTS | Phosphoenolpyruvate [cytosol] + Galactitol [extracellular space] => Galactitol 1-phosphate [cytosol] + Pyruvate [cytosol] | several | - | - | -
GLUabc: L-glutamate transport via ABC system | ATP [cytosol] + H2O [cytosol] + L-Glutamate [extracellular space] => ADP [cytosol] + L-Glutamate [cytosol] + H+ [cytosol] + Phosphate [cytosol] | several | 3.6.3.21 | WP_006353381.1 and WP_006353382.1 | -
HDCAt2pp: Hexadecanoate transport via proton symport | H+ [periplasm] + Hexadecanoate (n-C16:0) [periplasm] => H+ [cytosol] + Hexadecanoate (n-C16:0) [cytosol] | several | - | - | -
ID3ACALDt: Indoleacetaldehyde transport  extracellular | Indole 3 acetaldehyde [cytosol] <=> Indole 3 acetaldehyde [extracellular space] | several | - | - | -
ILEt2r: L isoleucine reversible transport via proton symport | H+ [extracellular space] + L-Isoleucine [extracellular space] <=> H+ [cytosol] + L-Isoleucine [cytosol] | several | - | WP_006353226.1 and WP_006353227.1 | -
LEUt2r: L leucine reversible transport via proton symport | H+ [extracellular space] + L-Leucine [extracellular space] <=> H+ [cytosol] + L-Leucine [cytosol] | several | - | WP_006353226.1 and WP_006353227.1 | -
MALt10: Malate HNa lactate antiporter | L-Lactate [cytosol] + Sodium [cytosol] + 2 H+ [extracellular space] + L-Malate [extracellular space] => 2 H+ [cytosol] + L-Malate [cytosol] + L-Lactate [extracellular space] + Sodium [extracellular space] | several | - | WP_006356183.1 | -
MALTHPabc | ATP [cytosol] + H2O [cytosol] + Maltoheptaose [extracellular space] => ADP [cytosol] + H+ [cytosol] + Maltoheptaose [cytosol] + Phosphate [cytosol] | several | - | - | -
MAN1Pt6: MAN1P transport inout via proton symport | H+ [extracellular space] + D-Mannose 1-phosphate [extracellular space] <=> H+ [cytosol] + D-Mannose 1-phosphate [cytosol] | several | - | - | -
MG2abc: Magnesium transport via ABC system | ATP [cytosol] + H2O [cytosol] + Magnesium [extracellular space] => ADP [cytosol] + H+ [cytosol] + Magnesium [cytosol] + Phosphate [cytosol] | several | 3.6.3.2 | WP_006353446.1 | -
NO2t2r: Nitrite transport in via proton symport, reversible | H+ [extracellular space] + Nitrite [extracellular space] <=> H+ [cytosol] + Nitrite [cytosol] | several | - | - | -
OAO5t3pp: O-antigen unit (O5) translocase | H+ [periplasm] + Undecaprenyl diphosphate galactose-rhamnose-mannose-abequose-acetyl [cytosol] => H+ [cytosol] + Undecaprenyl diphosphate galactose-rhamnose-mannose-abequose-acetyl [periplasm] | several | - | - | -
OAO5t3ex: O-antigen unit (O5) translocase | Undecaprenyl diphosphate galactose-rhamnose-mannose-abequose-acetyl [periplasm] => Undecaprenyl diphosphate galactose-rhamnose-mannose-abequose-acetyl [extracellular space] | several | - | - | -
OCDCAt2pp: Octadecanoate transport via proton symport | H+ [periplasm] + Octadecanoate (n-C18:0) [periplasm] => H+ [cytosol] + Octadecanoate (n-C18:0) [cytosol] | several | - | - | -
OCDCEAt2pp: Octadecenoate transport via proton symport | H+ [periplasm] + Octadecenoate (n-C18:1) [periplasm] => H+ [cytosol] + Octadecenoate (n-C18:1) [cytosol] | several | - | - | -
OXAt: Oxalate transport in via proton symport | H+ [extracellular space] + Oxalate [extracellular space] => H+ [cytosol] + Oxalate [cytosol] | several | - | - | -
PACt2r | H+ [extracellular space] + Phenylacetic acid [extracellular space] <=> H+ [cytosol] + Phenylacetic acid [cytosol] | several | - | - | -
PDIMAT: Pdima translocase | Phthiocerol dimycocerosate A (Mtb) [cytosol] => Phthiocerol dimycocerosate A (Mtb) [extracellular space] | several | - | - | -
PIabc: Phosphate transport via ABC system | ATP [cytosol] + H2O [cytosol] + Phosphate [extracellular space] => ADP [cytosol] + H+ [cytosol] + 2 Phosphate [cytosol] | several | 3.6.3.27 | WP_006354049.1 or (WP_006354046.1 and WP_006354047.1 and WP_006354048.1 and WP_006354049.1) | -
PIt7: Phosphate transport in/out via three Na+ symporter | 3 Sodium [extracellular space] + Phosphate [extracellular space] => 3 Sodium [cytosol] + Phosphate [cytosol] | several | - | WP_040437733.1 | -
PROabc: L-proline transport via ABC system | ATP [cytosol] + H2O [cytosol] + L-Proline [extracellular space] => ADP [cytosol] + H+ [cytosol] + Phosphate [cytosol] + L-Proline [cytosol] | several | - | WP_006355236.1 and WP_040437319.1 | -
RIBFLVt2: Riboflavin transport in via proton symport | H+ [extracellular space] + Riboflavin [extracellular space] => H+ [cytosol] + Riboflavin [cytosol] | several | - | - | -
RNF: Ferredoxin:NAD oxidoreductase ( 2 protons traslocation) | 3 H+ [cytosol] + NAD+ [cytosol] + Ferredoxin (reduced form 4:2) [cytosol] => NADH [cytosol] + 2 H+ [extracellular space] + Ferredoxin (oxidized form 4:2) [cytosol] | several | - | WP_006354452.1 and WP_006354454.1 and WP_006354455.1 and WP_006354456.1 and WP_006354457.1 and WP_040437974.1 | -
St: Sulfur diffusion | Sulfur [extracellular space] <=> Sulfur [cytosol] | several | - | none (spontaneous) | -
SUCpts: Sucrose transport via PEP:Pyr PTS | Phosphoenolpyruvate [cytosol] + Sucrose [extracellular space] => Pyruvate [cytosol] + Sucrose 6-phosphate [cytosol] | several | - | - | -
VALt2r: L valine reversible transport via proton symport | H+ [extracellular space] + L-Valine [extracellular space] <=> H+ [cytosol] + L-Valine [cytosol] | several | - | WP_006353226.1 and WP_006353227.1 | -
XYLt2: D-xylose transport in via proton symport | H+ [extracellular space] + D-Xylose [extracellular space] => H+ [cytosol] + D-Xylose [cytosol] | several | - | - | -
ZNabc: Zinc transport via ABC system | ATP [cytosol] + H2O [cytosol] + Zinc [extracellular space] => ADP [cytosol] + H+ [cytosol] + Phosphate [cytosol] + Zinc [cytosol] | several | 3.6.3.5 | - | -
FORt2: Formate transport in via proton symport | Formate [extracellular space] + H+ [extracellular space] => Formate [cytosol] + H+ [cytosol] | several | - | WP_006355570.1 | -
FORti: Formate transport via diffusion | Formate [cytosol] => Formate [extracellular space] | several | - | WP_006355570.1 | -

Genes: WP_006354077.1, WP_006356074.1, WP_006356492.1, WP_006353841.1, WP_006354334.1, WP_006355105.1, WP_006356678.1, WP_006355593.1, WP_006356064.1, WP_006356067.1, WP_006356605.1, WP_040438807.1, WP_006355570.1, WP_006353381.1, WP_006353382.1, WP_006353226.1, WP_006353227.1, WP_006356183.1, WP_006353446.1, WP_006354049.1, WP_006354046.1, WP_006354047.1, WP_006354048.1, WP_040437733.1, WP_006355236.1, WP_040437319.1, WP_006354452.1, WP_006354454.1, WP_006354455.1, WP_006354456.1, WP_006354457.1, WP_040437974.1